One subsystem of Corynebacterium_ureicelerivorans (opencobra/cobratoolbox), a genome-scale metabolic model of Corynebacterium ureicelerivorans: 29 reactions and 2 genes.

1. 3-Deoxy-D-manno-octulosonate synthase
   pyruvate + D-Arabinose -> 3-Deoxy-D-manno-2-octulosonate  (cytosol)
   Genes: unknown gene

2. 3-deoxy-manno-octulosonate cytidylyltransferase, EC 2.7.7.38
   CTP + 3-Deoxy-D-manno-2-octulosonate -> Diphosphate + CMP-3-deoxy-D-manno-octulosonate  (cytosol)
   Genes: g.244935.CDS.1394

3. 3-deoxy-D-manno-octulosonic acid transferase
   CMP-3-deoxy-D-manno-octulosonate + KDO-lipid IV(A) <-> H+ + CMP + KDO(2)-lipid IV(A)  (cytosol)
   Genes: unknown gene

4. Endotoxin Synthesis (lauroyl transferase), EC 2.3.1.241
   Dodecanoyl-ACP (n-C12:0ACP) + KDO(2)-lipid IV(A) -> acyl carrier protein + KDO(2)-lipid IV(A) with laurate  (cytosol)
   Genes: unknown gene

5. Endotoxin Synthesis (myristoyl transferase), EC 2.3.1.243
   Myristoyl-ACP (n-C14:0ACP) + KDO(2)-lipid IV(A) with laurate -> acyl carrier protein + KDO(2)-lipid (A)  (cytosol)
   Genes: unknown gene

6. heptosyltransferase I (LPS core synthesis), EC 2.4
   ADP-L-glycero-D-manno-heptose + KDO(2)-lipid (A) -> H+ + ADP + heptosyl-kdo2-lipidA  (cytosol)
   Genes: unknown gene

7. heptosyltransferase II (LPS core synthesis), EC 2
   ADP-L-glycero-D-manno-heptose + heptosyl-kdo2-lipidA -> H+ + ADP + heptosyl-heptosyl-kdo2-lipidA  (cytosol)
   Genes: unknown gene

8. LPS heptose kinase I (LPS core synthesis)
   ATP + heptosyl-heptosyl-kdo2-lipidA -> H+ + ADP + phospho-heptosyl-heptosyl-kdo2-lipidA  (cytosol)
   Genes: unknown gene

9. heptosyltransferase III (LPS core synthesis)
   ADP-L-glycero-D-manno-heptose + phospho-heptosyl-heptosyl-kdo2-lipidA -> H+ + ADP + heptosyl-phospho-heptosyl-heptosyl-kdo2-lipidA  (cytosol)
   Genes: unknown gene

10. LPS heptose kinase II (LPS core synthesis)
   ATP + heptosyl-phospho-heptosyl-heptosyl-kdo2-lipidA -> H+ + ADP + phospho-heptosyl-phospho-heptosyl-heptosyl-kdo2-lipidA  (cytosol)
   Genes: unknown gene

11. 3-deoxy-D-manno-octulosonic acid transferase III (LPS core biosynthesis)
   CMP-3-deoxy-D-manno-octulosonate + phospho-heptosyl-phospho-heptosyl-heptosyl-kdo2-lipidA -> H+ + CMP + kdo-phospho-heptosyl-phospho-heptosyl-heptosyl-kdo2-lipidA  (cytosol)
   Genes: unknown gene

12. rhamnosyltransferase I (LPS core biosynthesis)
   kdo-phospho-heptosyl-phospho-heptosyl-heptosyl-kdo2-lipidA + dTDP-L-rhamnose -> H+ + dTDP + inner core oligosaccharide lipid A (E coli)  (cytosol)
   Genes: unknown gene

13. glucosyltransferase I (LPS core synthesis)
   UDPglucose + inner core oligosaccharide lipid A (E coli) -> H+ + glucosyl-inner core oligosaccharide lipid A + UDP  (cytosol)
   Genes: unknown gene

14. galactosyltransferase I (LPS core synthesis)
   glucosyl-inner core oligosaccharide lipid A + UDPglucose -> H+ + galactosyl-glucosyl-inner core oligosaccharide lipid A + UDP  (cytosol)
   Genes: unknown gene

15. glucosyltransferase II (LPS core synthesis)
   UDPglucose + galactosyl-glucosyl-inner core oligosaccharide lipid A -> H+ + UDP + glucosyl-galactosyl-glucosyl-inner core oligosaccharide lipid A  (cytosol)
   Genes: unknown gene

16. glucosyltransferase III (LPS core synthesis)
   UDPglucose + glucosyl-galactosyl-glucosyl-inner core oligosaccharide lipid A -> H+ + UDP + glucosyl-glucosyl-galactosyl-glucosyl-inner core oligosaccharide lipid A  (cytosol)
   Genes: unknown gene

17. heptosyltransferase IV (LPS core synthesis), EC 2.4.1.56
   ADP-L-glycero-D-manno-heptose + glucosyl-glucosyl-galactosyl-glucosyl-inner core oligosaccharide lipid A -> H+ + ADP + core oligosaccharide lipid A  (cytosol)
   Genes: unknown gene

18. 3-deoxy-D-manno-octulosonic acid transferase, EC 2.4.99.12
   CMP-3-deoxy-D-manno-octulosonate + 2,3,23-Tetrakis(beta-hydroxymyristoyl)-D-glucosaminyl-1,6-beta-D-glucosamine 1,4-bisphosphate -> H+ + KDO-lipid IV(A) + CMP  (cytosol)
   Genes: unknown gene

19. sedoheptulose 7-phosphate isomerase (reversible)
   Sedoheptulose 7-phosphate <-> D-Glycero-D-manno-heptose 7-phosphate  (cytosol)
   Genes: unknown gene

20. D-glycero-D-manno-heptose 7-phosphate kinase
   ATP + D-Glycero-D-manno-heptose 7-phosphate -> H+ + ADP + D-Glycero-D-manno-heptose 1,7-bisphosphate  (cytosol)
   Genes: unknown gene

21. D-glycero-D-manno-heptose 1,7-bisphosphate phosphatase
   H2O + D-Glycero-D-manno-heptose 1,7-bisphosphate -> phosphate + D-Glycero-D-manno-heptose 1-phosphate  (cytosol)
   Genes: unknown gene

22. D-glycero-D-manno-hepose 1-phosphate adenyltransferase, EC 2.7.7.70
   H+ + ATP + D-Glycero-D-manno-heptose 1-phosphate -> Diphosphate + ADP-D-glycero-D-manno-heptose  (cytosol)
   Genes: unknown gene

23. ADP-D-glycero-D-manno-heptose epimerase, EC 5.1.3.20
   ADP-D-glycero-D-manno-heptose -> ADP-L-glycero-D-manno-heptose  (cytosol)
   Genes: unknown gene

24. dTDP-4-dehydrorhamnose reductase, reversible
   H+ + NADPH + dTDP-4-dehydro-6-deoxy-L-mannose(2-) <-> NADP+ + dTDP-L-rhamnose  (cytosol)
   Genes: g.244935.CDS.277 or g.244935.CDS.277

25. UDP-3-O-acetylglucosamine deacetylase, EC 3.5.1.108
   H2O + UDP-3-O-(3-hydroxytetradecanoyl)-N-acetylglucosamine -> acetate + UDP-3-O-(3-hydroxytetradecanoyl)-D-glucosamine  (cytosol)
   Genes: unknown gene

26. UDP-3-O-(3-hydroxymyristoyl)glucosamine acyltransferase, EC 2.3.1.191
   (R)-3-Hydroxytetradecanoyl-[acyl-carrier protein] + UDP-3-O-(3-hydroxytetradecanoyl)-D-glucosamine -> H+ + acyl carrier protein + UDP-2,3-bis(3-hydroxytetradecanoyl)glucosamine  (cytosol)
   Genes: unknown gene

27. Lipid A disaccaride synthase, EC 2.4.1.182
   2,3-Bis(3-hydroxytetradecanoyl)-beta-D-glucosaminyl 1-phosphate + UDP-2,3-bis(3-hydroxytetradecanoyl)glucosamine -> H+ + UDP + Lipid A Disaccharide  (cytosol)
   Genes: unknown gene

28. Tetraacyldisaccharide 4kinase, EC 2.7.1.130
   ATP + Lipid A Disaccharide -> H+ + ADP + 2,3,23-Tetrakis(beta-hydroxymyristoyl)-D-glucosaminyl-1,6-beta-D-glucosamine 1,4-bisphosphate  (cytosol)
   Genes: unknown gene

29. UDP-sugar hydrolase, EC 3.6.1.54
   H2O + UDP-2,3-bis(3-hydroxytetradecanoyl)glucosamine -> 2 H+ + UMP + 2,3-Bis(3-hydroxytetradecanoyl)-beta-D-glucosaminyl 1-phosphate  (cytosol)
   Genes: unknown gene

Subsystem: Lipopolysaccharide biosynthesis